Methionine Metabolism in an organism or community that the file does not name
Subsystem of 397 (emmaatlls/git_repository_emma), a genome-scale metabolic model of an organism or community that the file does not name. It holds 15 reactions and 23 genes.
The model file names no subsystems; reactions are grouped by the subsystem or pathway that their identifiers have in BiGG, VMH, KEGG or MetaCyc, so a group may be only a fragment of its pathway.

reaction | equation | compartment | EC | gene rule | PMID
Homoserine O trans acetylase | Acetyl-CoA + L-Homoserine -> O Acetyl L homoserine + Coenzyme A | cytosol | 2.3.1.31 | NHOLFE_01153 and NHOLFE_01154 | -
O acetylhomoserine  thiol  lyase | O Acetyl L homoserine + Hydrogen sulfide -> Acetate + H+ + L-Homocysteine | cytosol | 2.5.1.49 | NHOLFE_04926 | -
Adenosylhomocysteinase | S-Adenosyl-L-homocysteine + H2O <-> Adenosine + L-Homocysteine | cytosol | 3.3.1.1 | NHOLFE_01199 | -
Cystathionine beta synthase | L-Homocysteine + L-Serine -> L-Cystathionine + H2O | cytosol | 4.2.1.22 | NHOLFE_00854 or NHOLFE_05261 | -
Cystathionine g lyase | L-Cystathionine + H2O -> 2-Oxobutanoate + L-Cysteine + Ammonium | cytosol | 4.4.1.1 | NHOLFE_05262 | -
Cystathionine b-lyase | L-Cystathionine + H2O -> L-Homocysteine + Ammonium + Pyruvate | cytosol | 4.4.1.8 | NHOLFE_03344 | -
Homocysteine S-methyltransferase | S-Adenosyl-L-methionine + L-Homocysteine -> S-Adenosyl-L-homocysteine + H+ + L-Methionine | cytosol | 2.1.1.10 | NHOLFE_00854 or NHOLFE_01900 | -
Cytosine 5 methyltransferase | S-Adenosyl-L-methionine + Cytosine <-> 5-Methylcytosine + S-Adenosyl-L-homocysteine + H+ | cytosol | 2.1.1.37 | NHOLFE_04565 | -
Methionine adenosyltransferase | ATP + H2O + L-Methionine -> S-Adenosyl-L-methionine + Phosphate + Diphosphate | cytosol | 2.5.1.6 | NHOLFE_01210 | -
Methionine oxidation (spontaneous) | Hydrogen peroxide + L-Methionine -> H2O + L-Methionine Sulfoxide | cytosol | - | none (spontaneous) | -
L-methionine-S-oxide reductase | L-Methionine Sulfoxide + Reduced thioredoxin -> H2O + L-Methionine + Oxidized thioredoxin | cytosol | 1.8.4.13, 1.8.4.14 | NHOLFE_02418 or NHOLFE_02692 or NHOLFE_04577 or (NHOLFE_00242 and NHOLFE_00255) or (NHOLFE_00242 and NHOLFE_01027) or (NHOLFE_00242 and NHOLFE_01452) or (NHOLFE_00255 and NHOLFE_02645) or (NHOLFE_01027 and NHOLFE_02645) or (NHOLFE_01452 and NHOLFE_02645) | -
Methionine oxidation 2 (spontaneous) | Hydrogen peroxide + L-Methionine -> H2O + L-methionine-R-sulfoxide | cytosol | - | none (spontaneous) | -
L-methionine-R-sulfoxide reductase | L-methionine-R-sulfoxide + Reduced thioredoxin -> H2O + L-Methionine + Oxidized thioredoxin | cytosol | 1.8.4.14 | NHOLFE_02418 or NHOLFE_02640 or NHOLFE_04577 or (NHOLFE_00242 and NHOLFE_00255) or (NHOLFE_00242 and NHOLFE_01027) or (NHOLFE_00242 and NHOLFE_01452) or (NHOLFE_00255 and NHOLFE_02645) or (NHOLFE_01027 and NHOLFE_02645) or (NHOLFE_01452 and NHOLFE_02645) or (NHOLFE_02418 and NHOLFE_02640) or (NHOLFE_02640 and NHOLFE_02692) | -
MS_1 | L-Homocysteine + 5 Methyltetrahydropteroyltri L glutamate C25H36N8O12 <-> Tetrahydropteroyltri L glutamate C24H34N8O12 + L-Methionine | cytosol | - | NHOLFE_01939 | -
Methionine synthase | 5-Methyltetrahydrofolate + L-Homocysteine -> H+ + L-Methionine + 5,6,7,8-Tetrahydrofolate | cytosol | 2.1.1.13 | NHOLFE_02056 or NHOLFE_03229 | -